One subsystem of Path2Models BMID000000142568, a genome-scale metabolic model of Bacillus sp. JS: 2 reactions and 3 genes.
The model assigns no subsystems; reactions are grouped by the KEGG pathway of their KEGG reaction, so a group may be only a fragment of its pathway. Arrows are two-way because the pipeline did not curate directions.

- 2-oxoglutarate + L-phenylalanine ⇌ keto-phenylpyruvate + L-glutamate in the intracellular. L-Phenylalanine:2-oxoglutarate aminotransferase (EC 2.6.1.1, 2.6.1.24, 2.6.1.42, 2.6.1.5, 2.6.1.57, 2.6.1.58, 2.6.1.60, 2.6.1.7, 2.6.1.9), encoded by MY9_2268 or MY9_1053 or MY9_2242.
- pyruvate + L-phenylalanine ⇌ keto-phenylpyruvate + L-alanine zwitterion in the intracellular. L-phenylalanine:pyruvate aminotransferase (EC 2.6.1.58), encoded by MY9_1053 or MY9_2242 or MY9_2268.

Genes: MY9_2268, MY9_1053, MY9_2242

Subsystem: Tropane, piperidine and pyridine alkaloid biosynthesis